One subsystem of AGORA2 Helicobacter pylori Hp H 5b, a genome-scale metabolic model of Helicobacter pylori Hp H 5b, version 2.01: 148 reactions and 33 genes (part 1 of 2).
Reactions are grouped by the subsystem they have in other AGORA2 strains.

1. S-adenosylhomocysteine nucleosidase, EC 3.2.2.9
   S-Adenosyl-L-homocysteine + H2O → Adenine + S-Ribosyl-L-homocysteine  (cytoplasm)

2. 14-methyl-hexa-decanoyl-ACP[acyl-carrier-protein] transferase, EC 2.3.1.180
   14-methyl-hexa-decanoyl-ACP + CoA ⇌ acyl carrier protein + fa12coa,Anteiso-C17:0 CoA Anteisoheptadecanoyl-CoA  (cytoplasm)
   Genes: WP_001199024.1 or AYS03_RS00825
   MetaNetX MNXR53361

3. 2-methylbutanoyl-CoA[acyl-carrier-protein] transferase, EC 2.3.1.180
   2-methylbutanoyl-CoA(4-) + acyl carrier protein ⇌ 2-methylbutanoyl-ACP,2-methylbutyryl-ACP + CoA  (cytoplasm)
   Genes: WP_001199024.1 or AYS03_RS00825
   MetaNetX MNXR53357

4. 12-methyl-tetra-decanoyl-ACP[acyl-carrier-protein] transferase, EC 2.3.1.180
   12-methyl-tetra-decanoyl-ACP + CoA ⇌ acyl carrier protein + fa4coa,Anteiso-C15:0 CoA Anteisopentadecanoyl-CoA  (cytoplasm)
   Genes: WP_001199024.1 or AYS03_RS00825
   MetaNetX MNXR53360

5. 2-methylpropionyl-CoA[acyl-carrier-protein] transferase, EC 2.3.1.180
   acyl carrier protein + isobutyryl-CoA(4-) ⇌ 2-methylpropionyl-ACP,isobutyryl-ACP + CoA  (cytoplasm)
   Genes: WP_001199024.1 or AYS03_RS00825
   MetaNetX MNXR53359

6. 14-methyl-pentadecanoyl-ACP[acyl-carrier-protein] transferase, EC 2.3.1.180
   14-methyl-pentadecanoyl-ACP + CoA ⇌ acyl carrier protein + fa6coa,Iso-C16:0 CoA Isohexadecanoyl-CoA  (cytoplasm)
   Genes: WP_001199024.1 or AYS03_RS00825
   MetaNetX MNXR53365

7. 15-methyl-hexa-decanoyl-ACP[acyl-carrier-protein] transferase, EC 2.3.1.180
   15-methyl-hexa-decanoyl-ACP + CoA ⇌ acyl carrier protein + fa11coa, Iso-C17:0 CoA Isoheptadecanoyl-CoA  (cytoplasm)
   Genes: WP_001199024.1 or AYS03_RS00825
   MetaNetX MNXR53363

8. 13-methyl-tetra-decanoyl-ACP[acyl-carrier-protein] transferase, EC 2.3.1.180
   13-methyl-tetra-decanoyl-ACP + CoA ⇌ acyl carrier protein + fa3coa,Iso-C15:0 CoA Isopentadecanoyl-CoA  (cytoplasm)
   Genes: WP_001199024.1 or AYS03_RS00825
   MetaNetX MNXR53362

9. 12-methyl-tridecanoyl-ACP[acyl-carrier-protein] transferase, EC 2.3.1.180
   12-methyl-tridecanoyl-ACP + CoA ⇌ acyl carrier protein + fa1coa,Iso-C14:0 CoA Isotetradecanoyl-CoA  (cytoplasm)
   Genes: AYS03_RS00825 or WP_001199024.1
   MetaNetX MNXR53364

10. 3-methylbutanoyl-CoA[acyl-carrier-protein] transferase, EC 2.3.1.180
   acyl carrier protein + Isovaleryl-CoA ⇌ 3-methylbutanoyl-ACP,isovaleryl-ACP + CoA  (cytoplasm)
   Genes: AYS03_RS00825 or WP_001199024.1
   MetaNetX MNXR53358

11. Malonyl CoAacyl carrier protein S malonyltransferase
   acyl carrier protein + Malonyl-CoA → CoA + Malonyl-[acyl-carrier protein]  (cytoplasm)
   Genes: AYS03_RS00825 or WP_001199024.1

12. hexadecanoyl-ACP[acyl-carrier-protein] transferase, EC 2.3.1.180
   CoA + Palmitoyl-ACP (n-C16:0ACP) ⇌ acyl carrier protein + Palmitoyl-CoA (n-C16:0CoA)  (cytoplasm)
   Genes: WP_001199024.1 or AYS03_RS00825
   MetaNetX MNXR78083

13. stearyl-ACP[acyl-carrier-protein] transferase, EC 2.3.1.180
   CoA + Octadecanoyl-ACP (n-C18:0ACP) ⇌ acyl carrier protein + Stearoyl-CoA (n-C18:0CoA)  (cytoplasm)
   Genes: AYS03_RS00825 or WP_001199024.1
   MetaNetX MNXR53368

14. tetradecanoyl-ACP[acyl-carrier-protein] transferase, EC 2.3.1.180
   CoA + Myristoyl-ACP (n-C14:0ACP) ⇌ acyl carrier protein + Tetradecanoyl-CoA (n-C14:0CoA)  (cytoplasm)
   Genes: AYS03_RS00825 or WP_001199024.1
   MetaNetX MNXR53366

15. myristoyl-1-acylglycerol-3-phosphate O-acyltransferase, EC 2.3.1.51
   1-tetradecanoyl-sn-glycerol 3-phosphate + Tetradecanoyl-CoA (n-C14:0CoA) → CoA + 1,2-ditetradecanoyl-sn-glycerol 3-phosphate  (cytoplasm)
   Genes: AYS03_RS08060 or WP_000841240.1
   MetaNetX MNXR94333

16. CDP-diacylglycerol synthetase (n-C14:0), EC 2.7.7.41
   CTP + H+ + 1,2-ditetradecanoyl-sn-glycerol 3-phosphate → CDP-1,2-ditetradecanoylglycerol + Diphosphate  (cytoplasm)
   Genes: AYS03_RS01425 or WP_000656964.1
   MetaNetX MNXR82152

17. CDP-Diacylglycerol pyrophostatase (n-C14:0), EC 3.6.1.26
   CDP-1,2-ditetradecanoylglycerol + H2O → CMP + 2 H+ + 1,2-ditetradecanoyl-sn-glycerol 3-phosphate  (cytoplasm)
   Genes: AYS03_RS05400
   MetaNetX MNXR81884

18. Phosphatidylglycerol synthase (n-C14:0), EC 2.7.8.5
   CDP-1,2-ditetradecanoylglycerol + Glycerol 3-phosphate → CMP + H+ + Phosphatidylglycerophosphate (ditetradecanoyl, n-C14:0)  (cytoplasm)
   Genes: WP_000866196.1 or AYS03_RS02480
   MetaNetX MNXR69693

19. phosphatidylglycerol phosphate phosphatase (n-C14:0), EC 3.1.3.27
   H2O + Phosphatidylglycerophosphate (ditetradecanoyl, n-C14:0) → Phosphatidylglycerol (ditetradecanoyl, n-C14:0) + phosphate  (cytoplasm)
   Genes: WP_000357308.1 or AYS03_RS04730
   MetaNetX MNXR94243

20. myristoyl-cardiolipin synthase, EC 2.7.8.-
   2 Phosphatidylglycerol (ditetradecanoyl, n-C14:0) ⇌ cardiolipin (tetratetradecanoyl, n-C14:0) + Glycerol  (cytoplasm)
   Genes: AYS03_RS01295
   MetaNetX MNXR94338

21. palmitoyl-cardiolipin synthase, EC 2.7.8.-
   2 Phosphatidylglycerol (dihexadecanoyl, n-C16:0) ⇌ cardiolipin (tetrahexadecanoyl, n-C16:0) + Glycerol  (cytoplasm)
   Genes: AYS03_RS01295
   MetaNetX MNXR80553

22. stearoyl-cardiolipin synthase, EC 2.7.8.-
   2 Phosphatidylglycerol (dioctadecanoyl, n-C18:0) ⇌ cardiolipin (tetraoctadecanoyl, n-C18:0) + Glycerol  (cytoplasm)
   Genes: AYS03_RS01295
   MetaNetX MNXR80555

23. anteisopentadecanoyl-cardiolipin synthase, EC 2.7.8.-
   2 Phosphatidylglycerol (12-methyl-tetradecanoyl, anteiso-C15) ⇌ cardiolipin (12-methyl-tetradecanoyl, anteiso-C15) + Glycerol  (cytoplasm)
   Genes: AYS03_RS01295
   MetaNetX MNXR80560

24. anteisoheptadecanoyl-cardiolipin synthase, EC 2.7.8.-
   2 Phosphatidylglycerol (14-methyl-hexadecanoyl, anteiso-C17) ⇌ cardiolipin (14-methyl-hexadecanoyl, anteiso-C17) + Glycerol  (cytoplasm)
   Genes: AYS03_RS01295
   MetaNetX MNXR80557

25. isotetradecanoyl-cardiolipin synthase, EC 2.7.8.-
   2 Phosphatidylglycerol (12-methyltridecanoyl, iso-C14) ⇌ cardiolipin (12-methyl-tridecanoyl, iso-C14) + Glycerol  (cytoplasm)
   Genes: AYS03_RS01295
   MetaNetX MNXR80558

26. isopentadecanoyl-cardiolipin synthase, EC 2.7.8.-
   2 Phosphatidylglycerol (13-methyltetradecanoyl, iso-C15) ⇌ cardiolipin (13-methyl-tetradecanoyl, iso-C15) + Glycerol  (cytoplasm)
   Genes: AYS03_RS01295
   MetaNetX MNXR80559

27. isohexadecanoyl-cardiolipin synthase, EC 2.7.8.-
   2 Phosphatidylglycerol (14-methylpentadecanoyl, iso-C16) ⇌ cardiolipin (14-methyl-pentadecanoyl, iso-C16) + Glycerol  (cytoplasm)
   Genes: AYS03_RS01295
   MetaNetX MNXR80561

28. isoheptadecanoyl-cardiolipin synthase, EC 2.7.8.-
   2 Phosphatidylglycerol (15-methyl-hexadecanoyl, iso-C17) ⇌ cardiolipin (15-methyl-hexadecanoyl, iso-C17) + Glycerol  (cytoplasm)
   Genes: AYS03_RS01295
   MetaNetX MNXR80556

29. Phosphatidylserine syntase (n-C14:0), EC 2.7.8.8
   CDP-1,2-ditetradecanoylglycerol + L-serine → CMP + H+ + phosphatidylserine (ditetradecanoyl, n-C14:0)  (cytoplasm)
   Genes: AYS03_RS02210 or WP_001122195.1
   MetaNetX MNXR69813

30. Phosphatidylserine decarboxylase (n-C14:0), EC 4.1.1.65
   H+ + phosphatidylserine (ditetradecanoyl, n-C14:0) → CO2 + phosphatidylethanolamine (ditetradecanoyl, n-C14:0)  (cytoplasm)
   Genes: WP_000226232.1
   MetaNetX MNXR69802

31. stearoyl-1-acylglycerol-3-phosphate O-acyltransferase, EC 2.3.1.51
   1-octadecanoyl-sn-glycerol 3-phosphate + Stearoyl-CoA (n-C18:0CoA) → CoA + 1,2-dioctadecanoyl-sn-glycerol 3-phosphate  (cytoplasm)
   Genes: WP_000841240.1 or AYS03_RS08060
   MetaNetX MNXR94334

32. CDP-diacylglycerol synthetase (n-C18:0), EC 2.7.7.41
   CTP + H+ + 1,2-dioctadecanoyl-sn-glycerol 3-phosphate → CDP-1,2-dioctadecanoylglycerol + Diphosphate  (cytoplasm)
   Genes: AYS03_RS01425 or WP_000656964.1
   MetaNetX MNXR82154

33. CDP-Diacylglycerol pyrophostatase (n-C18:0), EC 3.6.1.26
   CDP-1,2-dioctadecanoylglycerol + H2O → CMP + 2 H+ + 1,2-dioctadecanoyl-sn-glycerol 3-phosphate  (cytoplasm)
   Genes: AYS03_RS05400
   MetaNetX MNXR81886

34. Phosphatidylglycerol synthase (n-C18:0), EC 2.7.8.5
   CDP-1,2-dioctadecanoylglycerol + Glycerol 3-phosphate → CMP + H+ + Phosphatidylglycerophosphate (dioctadecanoyl, n-C18:0)  (cytoplasm)
   Genes: AYS03_RS02480 or WP_000866196.1
   MetaNetX MNXR69698

35. phosphatidylglycerol phosphate phosphatase (n-C18:0), EC 3.1.3.27
   H2O + Phosphatidylglycerophosphate (dioctadecanoyl, n-C18:0) → Phosphatidylglycerol (dioctadecanoyl, n-C18:0) + phosphate  (cytoplasm)
   Genes: AYS03_RS04730 or WP_000357308.1
   MetaNetX MNXR69686

36. Phosphatidylserine syntase (n-C18:0), EC 2.7.8.8
   CDP-1,2-dioctadecanoylglycerol + L-serine → CMP + H+ + phosphatidylserine (dioctadecanoyl, n-C18:0)  (cytoplasm)
   Genes: WP_001122195.1 or AYS03_RS02210
   MetaNetX MNXR69817

37. Phosphatidylserine decarboxylase (n-C18:0), EC 4.1.1.65
   H+ + phosphatidylserine (dioctadecanoyl, n-C18:0) → CO2 + phosphatidylethanolamine (dioctadecanoyl, n-C18:0)  (cytoplasm)
   Genes: WP_000226232.1
   MetaNetX MNXR69806

38. palmitoyl-1-acylglycerol-3-phosphate O-acyltransferase, EC 2.3.1.51
   1-hexadecanoyl-sn-glycerol 3-phosphate + Palmitoyl-CoA (n-C16:0CoA) → CoA + 1,2-dihexadecanoyl-sn-glycerol 3-phosphate  (cytoplasm)
   Genes: WP_000841240.1 or AYS03_RS08060
   MetaNetX MNXR94332

39. CDP-diacylglycerol synthetase (n-C16:0), EC 2.7.7.41
   CTP + H+ + 1,2-dihexadecanoyl-sn-glycerol 3-phosphate → CDP-1,2-dihexadecanoylglycerol + Diphosphate  (cytoplasm)
   Genes: WP_000656964.1 or AYS03_RS01425
   MetaNetX MNXR82153

40. CDP-Diacylglycerol pyrophostatase (n-C16:0), EC 3.6.1.26
   CDP-1,2-dihexadecanoylglycerol + H2O → CMP + 2 H+ + 1,2-dihexadecanoyl-sn-glycerol 3-phosphate  (cytoplasm)
   Genes: AYS03_RS05400
   MetaNetX MNXR81885

41. Phosphatidylglycerol synthase (n-C16:0), EC 2.7.8.5
   CDP-1,2-dihexadecanoylglycerol + Glycerol 3-phosphate → CMP + H+ + Phosphatidylglycerophosphate (dihexadecanoyl, n-C16:0)  (cytoplasm)
   Genes: AYS03_RS02480 or WP_000866196.1
   MetaNetX MNXR69695

42. phosphatidylglycerol phosphate phosphatase (n-C16:0), EC 3.1.3.27
   H2O + Phosphatidylglycerophosphate (dihexadecanoyl, n-C16:0) → Phosphatidylglycerol (dihexadecanoyl, n-C16:0) + phosphate  (cytoplasm)
   Genes: WP_000357308.1 or AYS03_RS04730
   MetaNetX MNXR69683

43. Phosphatidylserine syntase (n-C16:0), EC 2.7.8.8
   CDP-1,2-dihexadecanoylglycerol + L-serine → CMP + H+ + phosphatidylserine (dihexadecanoyl, n-C16:0)  (cytoplasm)
   Genes: WP_001122195.1 or AYS03_RS02210
   MetaNetX MNXR69815

44. Phosphatidylserine decarboxylase (n-C16:0), EC 4.1.1.65
   H+ + phosphatidylserine (dihexadecanoyl, n-C16:0) → CO2 + phosphatidylethanolamine (dihexadecanoyl, n-C16:0)  (cytoplasm)
   Genes: WP_000226232.1
   MetaNetX MNXR69804

45. isotetradecanoyl-1-acylglycerol-3-phosphate O-acyltransferase, EC 2.3.1.51
   1-isotetradecanoyl-sn-glycerol 3-phosphate (12-methyl-tridecanoyl, iso-C14) + fa1coa,Iso-C14:0 CoA Isotetradecanoyl-CoA → CoA + H+ + 1,2-diisotetradecanoyl-sn-glycerol 3-phosphate (12-methyl-tridecanoyl, iso-C14)  (cytoplasm)
   Genes: AYS03_RS08060 or WP_000841240.1
   MetaNetX MNXR28673

46. isotetradecanoyl-phosphatidate cytidylyltransferase, EC 2.7.7.41
   CTP + H+ + 1,2-diisotetradecanoyl-sn-glycerol 3-phosphate (12-methyl-tridecanoyl, iso-C14) → CDP-1,2-diisotetradecanoylglycerol (12-methyl-tridecanoyl, iso-C14) + Diphosphate  (cytoplasm)
   Genes: AYS03_RS01425 or WP_000656964.1
   MetaNetX MNXR80503

47. isotetradecanoyl-CDPdiacylglycerolsn-glycerol-3-phosphate 3-phosphatidyltransferase, EC 2.7.8.5
   CDP-1,2-diisotetradecanoylglycerol (12-methyl-tridecanoyl, iso-C14) + Glycerol 3-phosphate → CMP + H+ + Phosphatidylglycerophosphate (12-methyltridecanoyl, iso-C14)  (cytoplasm)
   Genes: WP_000866196.1 or AYS03_RS02480
   MetaNetX MNXR28718

48. isotetradecanoyl-Phosphatidylglycerophosphate phosphohydrolase, EC 3.1.3.27
   H2O + Phosphatidylglycerophosphate (12-methyltridecanoyl, iso-C14) → Phosphatidylglycerol (12-methyltridecanoyl, iso-C14) + phosphate  (cytoplasm)
   Genes: WP_000357308.1 or AYS03_RS04730
   MetaNetX MNXR28724

49. isotetradecanoyl-CDPdiacylglycerol-serine O-phosphatidyltransferase, EC 2.7.8.8
   CDP-1,2-diisotetradecanoylglycerol (12-methyl-tridecanoyl, iso-C14) + L-serine → CMP + H+ + Phosphatidylserine (12-methyl-tridecanoyl, iso-C14)  (cytoplasm)
   Genes: AYS03_RS02210 or WP_001122195.1
   MetaNetX MNXR28685

50. isotetradecanoyl-phosphatidylserine decarboxylase, EC 4.1.1.65
   H+ + Phosphatidylserine (12-methyl-tridecanoyl, iso-C14) → CO2 + Phosphatidylethanolamine (12-methyl-tridecanoyl, iso-C14)  (cytoplasm)
   Genes: WP_000226232.1
   MetaNetX MNXR28691

51. isotetradecanoyl-glycerol-3-phosphate O-acyltransferase, EC 2.3.1.15
   Glycerol 3-phosphate + H+ + fa1coa,Iso-C14:0 CoA Isotetradecanoyl-CoA → 1-isotetradecanoyl-sn-glycerol 3-phosphate (12-methyl-tridecanoyl, iso-C14) + CoA  (cytoplasm)
   Genes: WP_001874782.1 or (AYS03_RS07740 and AYS03_RS01350)
   MetaNetX MNXR28664

52. isopentadecanoyl-1-acylglycerol-3-phosphate O-acyltransferase, EC 2.3.1.51
   1-isopentadecanoyl-sn-glycerol 3-phosphate (13-methyl-tetradecanoyl, iso-C15) + fa3coa,Iso-C15:0 CoA Isopentadecanoyl-CoA → CoA + H+ + 1,2-diisopentadecanoyl-sn-glycerol 3-phosphate (13-methyl-tetradecanoyl, iso-C15)  (cytoplasm)
   Genes: WP_000841240.1 or AYS03_RS08060
   MetaNetX MNXR28674

53. isopentadecanoyl-phosphatidate cytidylyltransferase, EC 2.7.7.41
   CTP + H+ + 1,2-diisopentadecanoyl-sn-glycerol 3-phosphate (13-methyl-tetradecanoyl, iso-C15) → CDP-1,2-diisopentadecanoylglycerol (13-methyl-tetradecanoyl, iso-C15) + Diphosphate  (cytoplasm)
   Genes: WP_000656964.1 or AYS03_RS01425
   MetaNetX MNXR80504

54. isopentadecanoyl-CDPdiacylglycerolsn-glycerol-3-phosphate 3-phosphatidyltransferase, EC 2.7.8.5
   CDP-1,2-diisopentadecanoylglycerol (13-methyl-tetradecanoyl, iso-C15) + Glycerol 3-phosphate → CMP + H+ + Phosphatidylglycerophosphate (13-methyltetradecanoyl, iso-C15)  (cytoplasm)
   Genes: WP_000866196.1 or AYS03_RS02480
   MetaNetX MNXR28719

55. isopentadecanoyl-Phosphatidylglycerophosphate phosphohydrolase, EC 3.1.3.27
   H2O + Phosphatidylglycerophosphate (13-methyltetradecanoyl, iso-C15) → Phosphatidylglycerol (13-methyltetradecanoyl, iso-C15) + phosphate  (cytoplasm)
   Genes: WP_000357308.1 or AYS03_RS04730
   MetaNetX MNXR28725

56. isopentadecanoyl-CDPdiacylglycerol-serine O-phosphatidyltransferase, EC 2.7.8.8
   CDP-1,2-diisopentadecanoylglycerol (13-methyl-tetradecanoyl, iso-C15) + L-serine → CMP + H+ + Phosphatidylserine (13-methyl-tetradecanoyl, iso-C15)  (cytoplasm)
   Genes: WP_001122195.1 or AYS03_RS02210
   MetaNetX MNXR28686

57. isopentadecanoyl-phosphatidylserine decarboxylase, EC 4.1.1.65
   H+ + Phosphatidylserine (13-methyl-tetradecanoyl, iso-C15) → CO2 + Phosphatidylethanolamine (13-methyl-tetradecanoyl, iso-C15)  (cytoplasm)
   Genes: WP_000226232.1
   MetaNetX MNXR28692

58. isopentadecanoyl-glycerol-3-phosphate O-acyltransferase, EC 2.3.1.15
   Glycerol 3-phosphate + H+ + fa3coa,Iso-C15:0 CoA Isopentadecanoyl-CoA → 1-isopentadecanoyl-sn-glycerol 3-phosphate (13-methyl-tetradecanoyl, iso-C15) + CoA  (cytoplasm)
   Genes: WP_001874782.1 or (AYS03_RS07740 and AYS03_RS01350)
   MetaNetX MNXR28665

59. isoheptadecanoyl-1-acylglycerol-3-phosphate O-acyltransferase, EC 2.3.1.51
   1-isoheptadecanoyl-sn-glycerol 3-phosphate (15-methyl-hexadecanoyl, iso-C17) + fa11coa, Iso-C17:0 CoA Isoheptadecanoyl-CoA → CoA + 1,2-diisoheptadecanoyl-sn-glycerol 3-phosphate (15-methyl-hexadecanoyl, iso-C17)  (cytoplasm)
   Genes: WP_000841240.1 or AYS03_RS08060
   MetaNetX MNXR28672

60. isoheptadecanoyl-phosphatidate cytidylyltransferase, EC 2.7.7.41
   CTP + H+ + 1,2-diisoheptadecanoyl-sn-glycerol 3-phosphate (15-methyl-hexadecanoyl, iso-C17) → CDP-1,2-diisoheptadecanoylglycerol (15-methyl-hexadecanoyl, iso-C17) + Diphosphate  (cytoplasm)
   Genes: AYS03_RS01425 or WP_000656964.1
   MetaNetX MNXR80501

61. isoheptadecanoyl-CDPdiacylglycerolsn-glycerol-3-phosphate 3-phosphatidyltransferase, EC 2.7.8.5
   CDP-1,2-diisoheptadecanoylglycerol (15-methyl-hexadecanoyl, iso-C17) + Glycerol 3-phosphate → CMP + H+ + Phosphatidylglycerophosphate (15-methyl-hexadecanoyl, iso-C17)  (cytoplasm)
   Genes: WP_000866196.1 or AYS03_RS02480
   MetaNetX MNXR28716

62. isoheptadecanoyl-Phosphatidylglycerophosphate phosphohydrolase, EC 3.1.3.27
   H2O + Phosphatidylglycerophosphate (15-methyl-hexadecanoyl, iso-C17) → Phosphatidylglycerol (15-methyl-hexadecanoyl, iso-C17) + phosphate  (cytoplasm)
   Genes: AYS03_RS04730 or WP_000357308.1
   MetaNetX MNXR28722

63. isoheptadecanoyl-CDPdiacylglycerol-serine O-phosphatidyltransferase, EC 2.7.8.8
   CDP-1,2-diisoheptadecanoylglycerol (15-methyl-hexadecanoyl, iso-C17) + L-serine → CMP + H+ + Phosphatidylserine (15-methyl-hexadecanoyl, iso-C17)  (cytoplasm)
   Genes: WP_001122195.1 or AYS03_RS02210
   MetaNetX MNXR28683

64. isoheptadecanoyl-phosphatidylserine decarboxylase, EC 4.1.1.65
   H+ + Phosphatidylserine (15-methyl-hexadecanoyl, iso-C17) → CO2 + Phosphatidylethanolamine (15-methyl-hexadecanoyl, iso-C17)  (cytoplasm)
   Genes: WP_000226232.1
   MetaNetX MNXR28689

65. isoheptadecanoyl-glycerol-3-phosphate O-acyltransferase, EC 2.3.1.15
   Glycerol 3-phosphate + fa11coa, Iso-C17:0 CoA Isoheptadecanoyl-CoA → 1-isoheptadecanoyl-sn-glycerol 3-phosphate (15-methyl-hexadecanoyl, iso-C17) + CoA  (cytoplasm)
   Genes: WP_001874782.1 or (AYS03_RS07740 and AYS03_RS01350)
   MetaNetX MNXR28662

66. isohexadecanoyl-1-acylglycerol-3-phosphate O-acyltransferase, EC 2.3.1.51
   1-isohexadecanoyl-sn-glycerol 3-phosphate (14-methyl-pentadecanoyl, iso-C16) + fa6coa,Iso-C16:0 CoA Isohexadecanoyl-CoA → CoA + H+ + 1,2-diisohexadecanoyl-sn-glycerol 3-phosphate (14-methyl-pentadecanoyl, iso-C16)  (cytoplasm)
   Genes: AYS03_RS08060 or WP_000841240.1
   MetaNetX MNXR28676

67. isohexadecanoyl-phosphatidate cytidylyltransferase, EC 2.7.7.41
   CTP + H+ + 1,2-diisohexadecanoyl-sn-glycerol 3-phosphate (14-methyl-pentadecanoyl, iso-C16) → CDP-1,2-diisohexadecanoylglycerol (14-methyl-pentadecanoyl, iso-C16) + Diphosphate  (cytoplasm)
   Genes: AYS03_RS01425 or WP_000656964.1
   MetaNetX MNXR80506

68. isohexadecanoyl-CDPdiacylglycerolsn-glycerol-3-phosphate 3-phosphatidyltransferase, EC 2.7.8.5
   CDP-1,2-diisohexadecanoylglycerol (14-methyl-pentadecanoyl, iso-C16) + Glycerol 3-phosphate → CMP + H+ + Phosphatidylglycerophosphate (14-methylpentadecanoyl, iso-C16)  (cytoplasm)
   Genes: WP_000866196.1 or AYS03_RS02480
   MetaNetX MNXR28721

69. isohexadecanoyl-Phosphatidylglycerophosphate phosphohydrolase, EC 3.1.3.27
   H2O + Phosphatidylglycerophosphate (14-methylpentadecanoyl, iso-C16) → Phosphatidylglycerol (14-methylpentadecanoyl, iso-C16) + phosphate  (cytoplasm)
   Genes: WP_000357308.1 or AYS03_RS04730
   MetaNetX MNXR28727

70. isohexadecanoyl-CDPdiacylglycerol-serine O-phosphatidyltransferase, EC 2.7.8.8
   CDP-1,2-diisohexadecanoylglycerol (14-methyl-pentadecanoyl, iso-C16) + L-serine → CMP + H+ + Phosphatidylserine (14-methyl-pentadecanoyl, iso-C16)  (cytoplasm)
   Genes: WP_001122195.1 or AYS03_RS02210
   MetaNetX MNXR28688

71. isohexadecanoyl-phosphatidylserine decarboxylase, EC 4.1.1.65
   H+ + Phosphatidylserine (14-methyl-pentadecanoyl, iso-C16) → CO2 + Phosphatidylethanolamine (14-methyl-pentadecanoyl, iso-C16)  (cytoplasm)
   Genes: WP_000226232.1
   MetaNetX MNXR28694

72. isohexadecanoyl-glycerol-3-phosphate O-acyltransferase, EC 2.3.1.15
   Glycerol 3-phosphate + H+ + fa6coa,Iso-C16:0 CoA Isohexadecanoyl-CoA → 1-isohexadecanoyl-sn-glycerol 3-phosphate (14-methyl-pentadecanoyl, iso-C16) + CoA  (cytoplasm)
   Genes: WP_001874782.1 or (AYS03_RS07740 and AYS03_RS01350)
   MetaNetX MNXR28667

73. anteisopentadecanoyl-1-acylglycerol-3-phosphate O-acyltransferase, EC 2.3.1.51
   1-anteisopentadecanoyl-sn-glycerol 3-phosphate (12-methyl-tetradecanoyl, anteiso-C15) + fa4coa,Anteiso-C15:0 CoA Anteisopentadecanoyl-CoA → CoA + H+ + 1,2-dianteisopentadecanoyl-sn-glycerol 3-phosphate (12-methyl-tetradecanoyl, anteiso-C15)  (cytoplasm)
   Genes: WP_000841240.1 or AYS03_RS08060
   MetaNetX MNXR28675

74. anteisopentadecanoyl-phosphatidate cytidylyltransferase, EC 2.7.7.41
   CTP + H+ + 1,2-dianteisopentadecanoyl-sn-glycerol 3-phosphate (12-methyl-tetradecanoyl, anteiso-C15) → CDP-1,2-dianteisopentadecanoylglycerol (12-methyl-tetradecanoyl, anteiso-C15) + Diphosphate  (cytoplasm)
   Genes: AYS03_RS01425 or WP_000656964.1
   MetaNetX MNXR80505

Subsystem: Glycerophospholipid metabolism